One subsystem of azospira_genomic (mishakula-group/community_sampling), a genome-scale metabolic model of an organism or community that the file does not name: 77 reactions and 18 genes.
The model file names no subsystems; reactions are grouped by the subsystem or pathway that their identifiers have in BiGG, VMH, KEGG or MetaCyc, so a group may be only a fragment of its pathway.

1. Butanoate:CoA ligase (AMP-forming), EC 6.2.1.3
   ATP0 [oryzae_c] + CoA0 [oryzae_c] + Butyrate0 [oryzae_c] + 0.01 oryzae_rxn00873_oryzae_c0_oryzae_c upper bound [fraction_reaction] → PPi0 [oryzae_c] + H+0 [oryzae_c] + AMP0 [oryzae_c] + Butyryl-CoA0 [oryzae_c]
   Genes: oryzae_NC_016616_1_2983166_2981532 or oryzae_NC_016616_1_323658_322048 or oryzae_NC_016616_1_3448356_3446677 or oryzae_NC_016616_1_638917_637235
   KEGG R01176; MetaNetX MNXR106852

2. fatty-acid--CoA ligase (Iso-C16:1), EC 6.2.1.3
   ATP0 [oryzae_c] + CoA0 [oryzae_c] + Fatty acid (Iso-C160 [oryzae_c] + 0.01 oryzae_rxn10019_oryzae_c0_oryzae_c upper bound [fraction_reaction] ⇌ PPi0 [oryzae_c] + H+0 [oryzae_c] + AMP0 [oryzae_c] + Iso-C160 [oryzae_c] + 0.01 oryzae_rxn10019_oryzae_c0_oryzae_c lower bound [fraction_reaction]
   Genes: oryzae_NC_016616_1_2983166_2981532 or oryzae_NC_016616_1_323658_322048 or oryzae_NC_016616_1_3448356_3446677 or oryzae_NC_016616_1_638917_637235

3. fatty-acid--CoA ligase (anteiso-C17:1), EC 6.2.1.3
   ATP0 [oryzae_c] + CoA0 [oryzae_c] + Fatty acid (Anteiso-C170 [oryzae_c] + 0.01 oryzae_rxn10020_oryzae_c0_oryzae_c upper bound [fraction_reaction] ⇌ PPi0 [oryzae_c] + H+0 [oryzae_c] + AMP0 [oryzae_c] + Anteiso-C170 [oryzae_c] + 0.01 oryzae_rxn10020_oryzae_c0_oryzae_c lower bound [fraction_reaction]
   Genes: oryzae_NC_016616_1_2983166_2981532 or oryzae_NC_016616_1_323658_322048 or oryzae_NC_016616_1_3448356_3446677 or oryzae_NC_016616_1_638917_637235

4. fatty-acid--CoA ligase (Iso-C17:1), EC 6.2.1.3
   ATP0 [oryzae_c] + CoA0 [oryzae_c] + Fatty acid (Iso-C170 [oryzae_c] + 0.01 oryzae_rxn10021_oryzae_c0_oryzae_c upper bound [fraction_reaction] ⇌ PPi0 [oryzae_c] + H+0 [oryzae_c] + AMP0 [oryzae_c] + Iso-C170 [oryzae_c] + 0.01 oryzae_rxn10021_oryzae_c0_oryzae_c lower bound [fraction_reaction]
   Genes: oryzae_NC_016616_1_2983166_2981532 or oryzae_NC_016616_1_323658_322048 or oryzae_NC_016616_1_3448356_3446677 or oryzae_NC_016616_1_638917_637235

5. Butyryl-[acyl-carrier protein]:malonyl-CoA C-acyltransferase(decarboxylating, oxoacyl- and enoyl-reducing), EC 2.3.1.86
   H+0 [oryzae_c] + NADH0 [oryzae_c] + But-2-enoyl-[acylarrier protein]0 [oryzae_c] + 0.01 oryzae_rxn05322_oryzae_c0_oryzae_c lower bound [fraction_reaction] → NAD0 [oryzae_c] + Butyryl-ACP0 [oryzae_c]
   Genes: oryzae_NC_016616_1_1687961_1689478 or oryzae_NC_016616_1_2188795_2187230 or oryzae_NC_016616_1_2339982_2339209 or oryzae_NC_016616_1_2983166_2981532 or oryzae_NC_016616_1_323658_322048 or oryzae_NC_016616_1_3243059_3243808 or oryzae_NC_016616_1_3448356_3446692 or oryzae_NC_016616_1_638917_637235
   KEGG R04429; MetaNetX MNXR108883

6. butyryl-[acyl-carrier protein]:malonyl-[acyl-carrier-protein] C-acyltransferase (decarboxylating), EC 2.3.1.86
   H+0 [oryzae_c] + Butyryl-ACP0 [oryzae_c] + Malonyl-acylarrierprotein-0 [oryzae_c] + 0.01 oryzae_rxn05346_oryzae_c0_oryzae_c upper bound [fraction_reaction] → CO20 [oryzae_c] + 3-Oxohexanoyl-[acp]0 [oryzae_c] + ACP0 [oryzae_c]
   Genes: oryzae_NC_016616_1_1687961_1689478 or oryzae_NC_016616_1_2188795_2187230 or oryzae_NC_016616_1_2605462_2606418 or oryzae_NC_016616_1_2608588_2609817 or oryzae_NC_016616_1_2983166_2981532 or oryzae_NC_016616_1_323658_322048 or oryzae_NC_016616_1_3448356_3446692 or oryzae_NC_016616_1_638917_637235
   KEGG R04952; MetaNetX MNXR109245

7. (3R)-3-Hydroxyhexanoyl-[acyl-carrier-protein]:NADP+ oxidoreductase, EC 2.3.1.86
   NADP0 [oryzae_c] + D-3-Hydroxyhexanoyl-[acp]0 [oryzae_c] + 0.01 oryzae__3OAR60_oryzae_c upper bound [fraction_reaction] ⇌ H+0 [oryzae_c] + NADPH0 [oryzae_c] + 3-Oxohexanoyl-[acp]0 [oryzae_c] + 0.01 oryzae__3OAR60_oryzae_c lower bound [fraction_reaction]
   Genes: oryzae_NC_016616_1_1687961_1689478 or oryzae_NC_016616_1_2188795_2187230 or oryzae_NC_016616_1_2607386_2608138 or oryzae_NC_016616_1_2690080_2690805 or oryzae_NC_016616_1_2983166_2981532 or oryzae_NC_016616_1_323658_322048 or oryzae_NC_016616_1_3448356_3446692 or oryzae_NC_016616_1_638917_637235
   KEGG R04953; MetaNetX MNXR94952

8. Tetradecanoyl-[acyl-carrier protein]:malonyl-CoA C-acyltransferase(decarboxylating, oxoacyl- and enoyl-reducing), EC 2.3.1.86
   H+0 [oryzae_c] + NADH0 [oryzae_c] + (2E)-Tetradecenoyl-[acp]0 [oryzae_c] + 0.01 oryzae_rxn05323_oryzae_c0_oryzae_c lower bound [fraction_reaction] → NAD0 [oryzae_c] + Myristoyl-ACP0 [oryzae_c]
   Genes: oryzae_NC_016616_1_1687961_1689478 or oryzae_NC_016616_1_2188795_2187230 or oryzae_NC_016616_1_2339982_2339209 or oryzae_NC_016616_1_2983166_2981532 or oryzae_NC_016616_1_323658_322048 or oryzae_NC_016616_1_3243059_3243808 or oryzae_NC_016616_1_3448356_3446692 or oryzae_NC_016616_1_638917_637235
   KEGG R04966; MetaNetX MNXR109255

9. Tetradecanoyl-[acyl-carrier protein]:malonyl-[acyl-carrier-protein] C-acyltransferase (decarboxylating), EC 2.3.1.86
   H+0 [oryzae_c] + Myristoyl-ACP0 [oryzae_c] + Malonyl-acylarrierprotein-0 [oryzae_c] + 0.01 oryzae_rxn05344_oryzae_c0_oryzae_c upper bound [fraction_reaction] → CO20 [oryzae_c] + 3-oxohexadecanoyl-acp0 [oryzae_c] + ACP0 [oryzae_c]
   Genes: oryzae_NC_016616_1_1687961_1689478 or oryzae_NC_016616_1_2188795_2187230 or oryzae_NC_016616_1_2605462_2606418 or oryzae_NC_016616_1_2608588_2609817 or oryzae_NC_016616_1_2983166_2981532 or oryzae_NC_016616_1_323658_322048 or oryzae_NC_016616_1_3448356_3446692 or oryzae_NC_016616_1_638917_637235
   KEGG R04968; MetaNetX MNXR109257

10. (3R)-3-Hydroxypalmitoyl-[acyl-carrier-protein]:NADP+ oxidoreductase, EC 2.3.1.86
   NADP0 [oryzae_c] + R-3-hydroxypalmitoyl-acylarrierprotein-0 [oryzae_c] + 0.01 oryzae__3OAR160_oryzae_c upper bound [fraction_reaction] ⇌ H+0 [oryzae_c] + NADPH0 [oryzae_c] + 3-oxohexadecanoyl-acp0 [oryzae_c] + 0.01 oryzae__3OAR160_oryzae_c lower bound [fraction_reaction]
   Genes: oryzae_NC_016616_1_1687961_1689478 or oryzae_NC_016616_1_2188795_2187230 or oryzae_NC_016616_1_2607386_2608138 or oryzae_NC_016616_1_2690080_2690805 or oryzae_NC_016616_1_2983166_2981532 or oryzae_NC_016616_1_323658_322048 or oryzae_NC_016616_1_3448356_3446692 or oryzae_NC_016616_1_638917_637235
   KEGG R04543; MetaNetX MNXR94946

11. Dodecanoyl-[acyl-carrier protein]:malonyl-CoA C-acyltransferase(decarboxylating, oxoacyl- and enoyl-reducing), EC 2.3.1.86
   H+0 [oryzae_c] + NADH0 [oryzae_c] + (2E)-Dodecenoyl-[acp]0 [oryzae_c] + 0.01 oryzae_rxn05324_oryzae_c0_oryzae_c lower bound [fraction_reaction] → NAD0 [oryzae_c] + Dodecanoyl-ACP0 [oryzae_c]
   Genes: oryzae_NC_016616_1_1687961_1689478 or oryzae_NC_016616_1_2188795_2187230 or oryzae_NC_016616_1_2339982_2339209 or oryzae_NC_016616_1_2983166_2981532 or oryzae_NC_016616_1_323658_322048 or oryzae_NC_016616_1_3243059_3243808 or oryzae_NC_016616_1_3448356_3446692 or oryzae_NC_016616_1_638917_637235
   KEGG R04724; MetaNetX MNXR109080

12. dodecanoyl-[acyl-carrier-protein]:malonyl-[acyl-carrier-protein] C-acyltransferase (decarboxylating), EC 2.3.1.86
   H+0 [oryzae_c] + Dodecanoyl-ACP0 [oryzae_c] + Malonyl-acylarrierprotein-0 [oryzae_c] + 0.01 oryzae_rxn05345_oryzae_c0_oryzae_c upper bound [fraction_reaction] → CO20 [oryzae_c] + 3-oxotetradecanoyl-acp0 [oryzae_c] + ACP0 [oryzae_c]
   Genes: oryzae_NC_016616_1_1687961_1689478 or oryzae_NC_016616_1_2188795_2187230 or oryzae_NC_016616_1_2605462_2606418 or oryzae_NC_016616_1_2608588_2609817 or oryzae_NC_016616_1_2983166_2981532 or oryzae_NC_016616_1_323658_322048 or oryzae_NC_016616_1_3448356_3446692 or oryzae_NC_016616_1_638917_637235
   KEGG R04726; MetaNetX MNXR109082

13. (3R)-3-Hydroxytetradecanoyl-[acyl-carrier-protein]:NADP+ oxidoreductase, EC 2.3.1.86
   NADP0 [oryzae_c] + (R)-3-Hydroxytetradecanoyl-[acylarrier-protein]0 [oryzae_c] + 0.01 oryzae__3OAR140_oryzae_c upper bound [fraction_reaction] ⇌ H+0 [oryzae_c] + NADPH0 [oryzae_c] + 3-oxotetradecanoyl-acp0 [oryzae_c] + 0.01 oryzae__3OAR140_oryzae_c lower bound [fraction_reaction]
   Genes: oryzae_NC_016616_1_1687961_1689478 or oryzae_NC_016616_1_2188795_2187230 or oryzae_NC_016616_1_2607386_2608138 or oryzae_NC_016616_1_2690080_2690805 or oryzae_NC_016616_1_2983166_2981532 or oryzae_NC_016616_1_323658_322048 or oryzae_NC_016616_1_3448356_3446692 or oryzae_NC_016616_1_638917_637235
   KEGG R04566; MetaNetX MNXR94944

14. Octanoyl-[acyl-carrier protein]:malonyl-CoA C-acyltransferase(decarboxylating, oxoacyl- and enoyl-reducing), EC 2.3.1.86
   H+0 [oryzae_c] + NADH0 [oryzae_c] + (2E)-Octenoyl-[acp]0 [oryzae_c] + 0.01 oryzae_rxn05325_oryzae_c0_oryzae_c lower bound [fraction_reaction] → NAD0 [oryzae_c] + Octanoyl-ACP0 [oryzae_c]
   Genes: oryzae_NC_016616_1_1687961_1689478 or oryzae_NC_016616_1_2188795_2187230 or oryzae_NC_016616_1_2339982_2339209 or oryzae_NC_016616_1_2983166_2981532 or oryzae_NC_016616_1_323658_322048 or oryzae_NC_016616_1_3243059_3243808 or oryzae_NC_016616_1_3448356_3446692 or oryzae_NC_016616_1_638917_637235
   KEGG R04958; MetaNetX MNXR109249

15. Octanoyl-[acyl-carrier protein]:malonyl-[acyl-carrier-protein] C-acyltransferase (decarboxylating), EC 2.3.1.86
   H+0 [oryzae_c] + Octanoyl-ACP0 [oryzae_c] + Malonyl-acylarrierprotein-0 [oryzae_c] + 0.01 oryzae_rxn05343_oryzae_c0_oryzae_c upper bound [fraction_reaction] → CO20 [oryzae_c] + 3-oxodecanoyl-acp0 [oryzae_c] + ACP0 [oryzae_c]
   Genes: oryzae_NC_016616_1_1687961_1689478 or oryzae_NC_016616_1_2188795_2187230 or oryzae_NC_016616_1_2605462_2606418 or oryzae_NC_016616_1_2608588_2609817 or oryzae_NC_016616_1_2983166_2981532 or oryzae_NC_016616_1_323658_322048 or oryzae_NC_016616_1_3448356_3446692 or oryzae_NC_016616_1_638917_637235
   KEGG R04960; MetaNetX MNXR109251

16. (3R)-3-Hydroxydecanoyl-[acyl-carrier-protein]:NADP+ oxidoreductase, EC 2.3.1.86
   H+0 [oryzae_c] + NADPH0 [oryzae_c] + 3-oxodecanoyl-acp0 [oryzae_c] + 0.01 oryzae__3OAR100_oryzae_c lower bound [fraction_reaction] → NADP0 [oryzae_c] + (R)-3-Hydroxydecanoyl-[acylarrier protein]0 [oryzae_c]
   Genes: oryzae_NC_016616_1_1687961_1689478 or oryzae_NC_016616_1_2188795_2187230 or oryzae_NC_016616_1_2607386_2608138 or oryzae_NC_016616_1_2690080_2690805 or oryzae_NC_016616_1_2983166_2981532 or oryzae_NC_016616_1_323658_322048 or oryzae_NC_016616_1_3448356_3446692 or oryzae_NC_016616_1_638917_637235
   KEGG R04534; MetaNetX MNXR94941

17. (3R)-3-Hydroxybutanoyl-[acyl-carrier-protein] hydro-lyase, EC 2.3.1.86
   (R)-3-Hydroxydecanoyl-[acylarrier protein]0 [oryzae_c] + 0.01 oryzae__3HAD100_oryzae_c upper bound [fraction_reaction] ⇌ H2O0 [oryzae_c] + (2E)-Decenoyl-[acp]0 [oryzae_c] + 0.01 oryzae__3HAD100_oryzae_c lower bound [fraction_reaction]
   Genes: oryzae_NC_016616_1_1687961_1689478 or oryzae_NC_016616_1_2188795_2187230 or oryzae_NC_016616_1_2835412_2834942 or oryzae_NC_016616_1_2983166_2981532 or oryzae_NC_016616_1_323658_322048 or oryzae_NC_016616_1_3448356_3446692 or oryzae_NC_016616_1_638917_637235
   KEGG R04535; MetaNetX MNXR94876

18. (3R)-3-Hydroxybutanoyl-[acyl-carrier-protein] hydro-lyase, EC 2.3.1.86
   D-3-Hydroxyhexanoyl-[acp]0 [oryzae_c] + 0.01 oryzae__3HAD60_oryzae_c upper bound [fraction_reaction] ⇌ H2O0 [oryzae_c] + (2E)-Hexenoyl-[acp]0 [oryzae_c] + 0.01 oryzae__3HAD60_oryzae_c lower bound [fraction_reaction]
   Genes: oryzae_NC_016616_1_1687961_1689478 or oryzae_NC_016616_1_2188795_2187230 or oryzae_NC_016616_1_2835412_2834942 or oryzae_NC_016616_1_2983166_2981532 or oryzae_NC_016616_1_323658_322048 or oryzae_NC_016616_1_3448356_3446692 or oryzae_NC_016616_1_638917_637235
   KEGG R04954; MetaNetX MNXR94887

19. (3R)-3-Hydroxypalmitoyl-[acyl-carrier-protein] hydro-lyase, EC 2.3.1.86
   R-3-hydroxypalmitoyl-acylarrierprotein-0 [oryzae_c] + 0.01 oryzae__3HAD160_oryzae_c upper bound [fraction_reaction] ⇌ H2O0 [oryzae_c] + (2E)-Hexadecenoyl-[acp]0 [oryzae_c] + 0.01 oryzae__3HAD160_oryzae_c lower bound [fraction_reaction]
   Genes: oryzae_NC_016616_1_1687961_1689478 or oryzae_NC_016616_1_2188795_2187230 or oryzae_NC_016616_1_2835412_2834942 or oryzae_NC_016616_1_2983166_2981532 or oryzae_NC_016616_1_323658_322048 or oryzae_NC_016616_1_3448356_3446692 or oryzae_NC_016616_1_638917_637235
   KEGG R04544; MetaNetX MNXR94881

20. (3R)-3-Hydroxypalmitoyl-[acyl-carrier-protein] hydro-lyase, EC 2.3.1.86
   (R)-3-Hydroxytetradecanoyl-[acylarrier-protein]0 [oryzae_c] + 0.01 oryzae__3HAD140_oryzae_c upper bound [fraction_reaction] ⇌ H2O0 [oryzae_c] + (2E)-Tetradecenoyl-[acp]0 [oryzae_c] + 0.01 oryzae__3HAD140_oryzae_c lower bound [fraction_reaction]
   Genes: oryzae_NC_016616_1_1687961_1689478 or oryzae_NC_016616_1_2188795_2187230 or oryzae_NC_016616_1_2835412_2834942 or oryzae_NC_016616_1_2983166_2981532 or oryzae_NC_016616_1_323658_322048 or oryzae_NC_016616_1_3448356_3446692 or oryzae_NC_016616_1_638917_637235
   KEGG R04568; MetaNetX MNXR94879

21. Dodecanoyl-[acyl-carrier-protein] hydrolase, EC 3.1.2.21
   H2O0 [oryzae_c] + Dodecanoyl-ACP0 [oryzae_c] + 0.01 oryzae_rxn06556_oryzae_c0_oryzae_c upper bound [fraction_reaction] → H+0 [oryzae_c] + ACP0 [oryzae_c] + ddca0 [oryzae_c]
   Genes: oryzae_NC_016616_1_1100635_1098485 or oryzae_NC_016616_1_1111726_1113591 or oryzae_NC_016616_1_1708064_1710481 or oryzae_NC_016616_1_1731256_1733577
   KEGG R04014; MetaNetX MNXR108591

22. acyl-coenzyme A ligase, EC 6.2.1.3
   ATP0 [oryzae_c] + CoA0 [oryzae_c] + ddca0 [oryzae_c] + 0.01 oryzae_rxn09452_oryzae_c0_oryzae_c upper bound [fraction_reaction] → PPi0 [oryzae_c] + H+0 [oryzae_c] + AMP0 [oryzae_c] + Lauroyl-CoA0 [oryzae_c]
   Genes: oryzae_NC_016616_1_2983166_2981532 or oryzae_NC_016616_1_323658_322048 or oryzae_NC_016616_1_3448356_3446677 or oryzae_NC_016616_1_638917_637235
   MetaNetX MNXR120051

23. Hexanoyl-[acyl-carrier protein]:malonyl-CoA C-acyltransferase(decarboxylating, oxoacyl- and enoyl-reducing), EC 2.3.1.86
   H+0 [oryzae_c] + NADH0 [oryzae_c] + (2E)-Hexenoyl-[acp]0 [oryzae_c] + 0.01 oryzae_rxn05326_oryzae_c0_oryzae_c lower bound [fraction_reaction] → NAD0 [oryzae_c] + Hexanoyl-ACP0 [oryzae_c]
   Genes: oryzae_NC_016616_1_1687961_1689478 or oryzae_NC_016616_1_2188795_2187230 or oryzae_NC_016616_1_2339982_2339209 or oryzae_NC_016616_1_2983166_2981532 or oryzae_NC_016616_1_323658_322048 or oryzae_NC_016616_1_3243059_3243808 or oryzae_NC_016616_1_3448356_3446692 or oryzae_NC_016616_1_638917_637235
   KEGG R04955; MetaNetX MNXR109246

24. hexanoyl-[acyl-carrier protein]:malonyl-[acyl-carrier-protein] C-acyltransferase (decarboxylating), EC 2.3.1.86
   H+0 [oryzae_c] + Hexanoyl-ACP0 [oryzae_c] + Malonyl-acylarrierprotein-0 [oryzae_c] + 0.01 oryzae_rxn05350_oryzae_c0_oryzae_c upper bound [fraction_reaction] → CO20 [oryzae_c] + 3-oxooctanoyl-acp0 [oryzae_c] + ACP0 [oryzae_c]
   Genes: oryzae_NC_016616_1_1687961_1689478 or oryzae_NC_016616_1_2188795_2187230 or oryzae_NC_016616_1_2605462_2606418 or oryzae_NC_016616_1_2608588_2609817 or oryzae_NC_016616_1_2983166_2981532 or oryzae_NC_016616_1_323658_322048 or oryzae_NC_016616_1_3448356_3446692 or oryzae_NC_016616_1_638917_637235
   KEGG R04957; MetaNetX MNXR109248

25. (3R)-3-Hydroxyoctanoyl-[acyl-carrier-protein]:NADP+ oxidoreductase, EC 2.3.1.86
   NADP0 [oryzae_c] + (R)-3-Hydroxyoctanoyl-[acylarrier protein]0 [oryzae_c] + 0.01 oryzae__3OAR80_oryzae_c upper bound [fraction_reaction] ⇌ H+0 [oryzae_c] + NADPH0 [oryzae_c] + 3-oxooctanoyl-acp0 [oryzae_c] + 0.01 oryzae__3OAR80_oryzae_c lower bound [fraction_reaction]
   Genes: oryzae_NC_016616_1_1687961_1689478 or oryzae_NC_016616_1_2188795_2187230 or oryzae_NC_016616_1_2607386_2608138 or oryzae_NC_016616_1_2690080_2690805 or oryzae_NC_016616_1_2983166_2981532 or oryzae_NC_016616_1_323658_322048 or oryzae_NC_016616_1_3448356_3446692 or oryzae_NC_016616_1_638917_637235
   KEGG R04536; MetaNetX MNXR94953

26. Decanoyl-[acyl-carrier protein]:malonyl-CoA C-acyltransferase(decarboxylating, oxoacyl- and enoyl-reducing), EC 2.3.1.86
   H+0 [oryzae_c] + NADH0 [oryzae_c] + (2E)-Decenoyl-[acp]0 [oryzae_c] + 0.01 oryzae_rxn05327_oryzae_c0_oryzae_c lower bound [fraction_reaction] → NAD0 [oryzae_c] + Decanoyl-ACP0 [oryzae_c]
   Genes: oryzae_NC_016616_1_1687961_1689478 or oryzae_NC_016616_1_2188795_2187230 or oryzae_NC_016616_1_2339982_2339209 or oryzae_NC_016616_1_2983166_2981532 or oryzae_NC_016616_1_323658_322048 or oryzae_NC_016616_1_3243059_3243808 or oryzae_NC_016616_1_3448356_3446692 or oryzae_NC_016616_1_638917_637235
   KEGG R04961; MetaNetX MNXR109252

27. Decanoyl-[acyl-carrier protein]:malonyl-[acyl-carrier-protein] C-acyltransferase (decarboxylating), EC 2.3.1.86
   H+0 [oryzae_c] + Decanoyl-ACP0 [oryzae_c] + Malonyl-acylarrierprotein-0 [oryzae_c] + 0.01 oryzae_rxn05348_oryzae_c0_oryzae_c upper bound [fraction_reaction] → CO20 [oryzae_c] + 3-oxododecanoyl-acp0 [oryzae_c] + ACP0 [oryzae_c]
   Genes: oryzae_NC_016616_1_1687961_1689478 or oryzae_NC_016616_1_2188795_2187230 or oryzae_NC_016616_1_2605462_2606418 or oryzae_NC_016616_1_2608588_2609817 or oryzae_NC_016616_1_2983166_2981532 or oryzae_NC_016616_1_323658_322048 or oryzae_NC_016616_1_3448356_3446692 or oryzae_NC_016616_1_638917_637235
   KEGG R04963; MetaNetX MNXR109254

28. (3R)-3-Hydroxydodecanoyl-[acyl-carrier-protein]:NADP+ oxidoreductase, EC 2.3.1.86
   NADP0 [oryzae_c] + D-3-Hydroxydodecanoyl-[acp]0 [oryzae_c] + 0.01 oryzae__3OAR120_oryzae_c upper bound [fraction_reaction] ⇌ H+0 [oryzae_c] + NADPH0 [oryzae_c] + 3-oxododecanoyl-acp0 [oryzae_c] + 0.01 oryzae__3OAR120_oryzae_c lower bound [fraction_reaction]
   Genes: oryzae_NC_016616_1_1687961_1689478 or oryzae_NC_016616_1_2188795_2187230 or oryzae_NC_016616_1_2607386_2608138 or oryzae_NC_016616_1_2690080_2690805 or oryzae_NC_016616_1_2983166_2981532 or oryzae_NC_016616_1_323658_322048 or oryzae_NC_016616_1_3448356_3446692 or oryzae_NC_016616_1_638917_637235
   KEGG R04964; MetaNetX MNXR94942

29. (3R)-3-Hydroxybutanoyl-[acyl-carrier protein]:NADP+ oxidoreductase, EC 2.3.1.86
   NADP0 [oryzae_c] + (R)-3-Hydroxybutanoyl-[acylarrier protein]0 [oryzae_c] + 0.01 oryzae__3OAR40_1_oryzae_c upper bound [fraction_reaction] ⇌ H+0 [oryzae_c] + NADPH0 [oryzae_c] + Acetoacetyl-ACP0 [oryzae_c] + 0.01 oryzae__3OAR40_1_oryzae_c lower bound [fraction_reaction]
   Genes: oryzae_NC_016616_1_1687961_1689478 or oryzae_NC_016616_1_2188795_2187230 or oryzae_NC_016616_1_2607386_2608138 or oryzae_NC_016616_1_2690080_2690805 or oryzae_NC_016616_1_2983166_2981532 or oryzae_NC_016616_1_323658_322048 or oryzae_NC_016616_1_3448356_3446692 or oryzae_NC_016616_1_638917_637235
   KEGG R04533; MetaNetX MNXR94951

30. Acyl-[acyl-carrier-protein]:malonyl-[acyl-carrier-protein] C-acyltransferase (decarboxylating), EC 2.3.1.86
   H+0 [oryzae_c] + Malonyl-acylarrierprotein-0 [oryzae_c] + Acetyl-ACP0 [oryzae_c] + 0.01 oryzae_KAS14_oryzae_c upper bound [fraction_reaction] → CO20 [oryzae_c] + Acetoacetyl-ACP0 [oryzae_c] + ACP0 [oryzae_c]
   Genes: oryzae_NC_016616_1_1687961_1689478 or oryzae_NC_016616_1_2188795_2187230 or oryzae_NC_016616_1_2605462_2606418 or oryzae_NC_016616_1_2608588_2609817 or oryzae_NC_016616_1_2983166_2981532 or oryzae_NC_016616_1_323658_322048 or oryzae_NC_016616_1_3448356_3446692 or oryzae_NC_016616_1_638917_637235
   KEGG R04355; MetaNetX MNXR100912

31. R07765, EC 1.3.1.9
   H+0 [oryzae_c] + NADH0 [oryzae_c] + (2E)-Octadecenoyl-[acp]0 [oryzae_c] + 0.01 oryzae_rxn07579_oryzae_c0_oryzae_c upper bound [fraction_reaction] → NAD0 [oryzae_c] + Stearoyl-[acylarrier protein]0 [oryzae_c]
   Genes: oryzae_NC_016616_1_2339982_2339209 or oryzae_NC_016616_1_3243059_3243808
   KEGG R07765; MetaNetX MNXR111353

32. RXN-9548.d, EC 3.1.2.14
   H2O0 [oryzae_c] + Stearoyl-[acylarrier protein]0 [oryzae_c] + 0.01 oryzae_rxn34724_oryzae_c0_oryzae_c upper bound [fraction_reaction] → H+0 [oryzae_c] + ACP0 [oryzae_c] + ocdca0 [oryzae_c]

33. 3-oxoacyl-[acyl-carrier-protein] reductase (n-C12:1), EC 1.1.1.100
   H+0 [oryzae_c] + NADPH0 [oryzae_c] + 3-oxois-dodec-5-enoyl-[acylarrier protein]0 [oryzae_c] + 0.01 oryzae_rxn07987_oryzae_c0_oryzae_c upper bound [fraction_reaction] ⇌ NADP0 [oryzae_c] + (R)-3-hydroxyis-dodec-5-enoyl-[acylarrier protein]0 [oryzae_c] + 0.01 oryzae_rxn07987_oryzae_c0_oryzae_c lower bound [fraction_reaction]
   Genes: oryzae_NC_016616_1_2607386_2608138 or oryzae_NC_016616_1_2690080_2690805

34. 3-hydroxyacyl-[acyl-carrier-protein] dehydratase (n-C12:1), EC 4.2.1.59, 4.2.1.58, 4.2.1.60, 4.2.1.61
   (R)-3-hydroxyis-dodec-5-enoyl-[acylarrier protein]0 [oryzae_c] + 0.01 oryzae_rxn07976_oryzae_c0_oryzae_c upper bound [fraction_reaction] → H2O0 [oryzae_c] + trans-3is-5-dodecenoyl-[acylarrier protein]0 [oryzae_c]
   Genes: oryzae_NC_016616_1_2835412_2834942

35. (3R)-3-Hydroxypalmitoyl-[acyl-carrier protein] hydro-lyase, EC 4.2.1.59, 4.2.1.58, 4.2.1.60, 4.2.1.61
   R-3-hydroxypalmitoyl-acylarrierprotein-0 [oryzae_c] + 0.01 oryzae_rxn06698_oryzae_c0_oryzae_c upper bound [fraction_reaction] ⇌ H2O0 [oryzae_c] + 2-Hexadecenoyl-[acylarrier protein]0 [oryzae_c] + 0.01 oryzae_rxn06698_oryzae_c0_oryzae_c lower bound [fraction_reaction]
   Genes: oryzae_NC_016616_1_2835412_2834942

36. 3-hydroxyacyl-[acyl-carrier-protein] dehydratase (n-C4:0), EC 4.2.1.59, 4.2.1.58, 4.2.1.60, 4.2.1.61
   (R)-3-Hydroxyacyl-[acylarrier protein]0 [oryzae_c] + 0.01 oryzae_rxn07981_oryzae_c0_oryzae_c upper bound [fraction_reaction] ⇌ H2O0 [oryzae_c] + But-2-enoyl-[acylarrier protein]0 [oryzae_c] + 0.01 oryzae_rxn07981_oryzae_c0_oryzae_c lower bound [fraction_reaction]
   Genes: oryzae_NC_016616_1_2835412_2834942

37. R08158, EC 3.1.2.14
   H2O0 [oryzae_c] + Decanoyl-ACP0 [oryzae_c] + 0.01 oryzae_FA100ACPHi_oryzae_c upper bound [fraction_reaction] → H+0 [oryzae_c] + ACP0 [oryzae_c] + Decanoate0 [oryzae_c]
   KEGG R08158; MetaNetX MNXR111735

38. RXN-13614.c, EC 6.2.1.3
   ATP0 [oryzae_c] + CoA0 [oryzae_c] + Decanoate0 [oryzae_c] + 0.01 oryzae_rxn09453_oryzae_c0_oryzae_c upper bound [fraction_reaction] → PPi0 [oryzae_c] + H+0 [oryzae_c] + AMP0 [oryzae_c] + Decanoyl-CoA0 [oryzae_c]
   Genes: oryzae_NC_016616_1_2983166_2981532 or oryzae_NC_016616_1_323658_322048 or oryzae_NC_016616_1_3448356_3446677 or oryzae_NC_016616_1_638917_637235
   MetaNetX MNXR118203

39. 3-oxoacyl-[acyl-carrier-protein] reductase (n-C14:1), EC 1.1.1.100
   H+0 [oryzae_c] + NADPH0 [oryzae_c] + 3-oxois-myristol-7-eoyl-[acylarrier protein]0 [oryzae_c] + 0.01 oryzae_rxn07989_oryzae_c0_oryzae_c upper bound [fraction_reaction] ⇌ NADP0 [oryzae_c] + (R)-3-hydroxyis-myristol-7-eoyl-[acylarrier protein]0 [oryzae_c] + 0.01 oryzae_rxn07989_oryzae_c0_oryzae_c lower bound [fraction_reaction]
   Genes: oryzae_NC_016616_1_2607386_2608138 or oryzae_NC_016616_1_2690080_2690805

40. 3-hydroxyacyl-[acyl-carrier-protein] dehydratase (n-C14:1), EC 4.2.1.59, 4.2.1.58, 4.2.1.60, 4.2.1.61
   (R)-3-hydroxyis-myristol-7-eoyl-[acylarrier protein]0 [oryzae_c] + 0.01 oryzae_rxn07977_oryzae_c0_oryzae_c upper bound [fraction_reaction] → H2O0 [oryzae_c] + trans-3is-7-myristoleoyl-[acylarrier protein]0 [oryzae_c]
   Genes: oryzae_NC_016616_1_2835412_2834942

41. R08159, EC 3.1.2.14
   H2O0 [oryzae_c] + Myristoyl-ACP0 [oryzae_c] + 0.01 oryzae_rxn08434_oryzae_c0_oryzae_c upper bound [fraction_reaction] → H+0 [oryzae_c] + ACP0 [oryzae_c] + Myristic acid0 [oryzae_c]
   KEGG R08159; MetaNetX MNXR111736

42. acyl-coenzyme A ligase, EC 6.2.1.3
   ATP0 [oryzae_c] + CoA0 [oryzae_c] + Myristic acid0 [oryzae_c] + 0.01 oryzae_rxn05736_oryzae_c0_oryzae_c upper bound [fraction_reaction] → PPi0 [oryzae_c] + H+0 [oryzae_c] + AMP0 [oryzae_c] + Myristoyl-CoA0 [oryzae_c]
   Genes: oryzae_NC_016616_1_2983166_2981532 or oryzae_NC_016616_1_323658_322048 or oryzae_NC_016616_1_3448356_3446677 or oryzae_NC_016616_1_638917_637235

43. 3-oxoacyl-[acyl-carrier-protein] reductase (n-C16:1), EC 1.1.1.100
   H+0 [oryzae_c] + NADPH0 [oryzae_c] + 3-oxois-palm-9-eoyl-[acylarrier protein]0 [oryzae_c] + 0.01 oryzae_rxn07991_oryzae_c0_oryzae_c upper bound [fraction_reaction] ⇌ NADP0 [oryzae_c] + (R)-3-hydroxyis-palm-9-eoyl-[acylarrier protein]0 [oryzae_c] + 0.01 oryzae_rxn07991_oryzae_c0_oryzae_c lower bound [fraction_reaction]
   Genes: oryzae_NC_016616_1_2607386_2608138 or oryzae_NC_016616_1_2690080_2690805

44. 3-hydroxyacyl-[acyl-carrier-protein] dehydratase (n-C16:1), EC 4.2.1.59, 4.2.1.58, 4.2.1.60, 4.2.1.61
   (R)-3-hydroxyis-palm-9-eoyl-[acylarrier protein]0 [oryzae_c] + 0.01 oryzae_rxn07978_oryzae_c0_oryzae_c upper bound [fraction_reaction] → H2O0 [oryzae_c] + trans-3is-9-palmitoleoyl-[acylarrier protein]0 [oryzae_c]
   Genes: oryzae_NC_016616_1_2835412_2834942

45. R08157, EC 3.1.2.14
   H2O0 [oryzae_c] + Octanoyl-ACP0 [oryzae_c] + 0.01 oryzae_rxn08438_oryzae_c0_oryzae_c upper bound [fraction_reaction] → H+0 [oryzae_c] + ACP0 [oryzae_c] + octanoate0 [oryzae_c]
   KEGG R08157; MetaNetX MNXR111734

46. 3-oxoacyl-[acyl-carrier-protein] reductase (n-C18:0), EC 1.1.1.100
   H+0 [oryzae_c] + NADPH0 [oryzae_c] + 3-Oxooctadecanoyl-[acylarrier protein]0 [oryzae_c] + 0.01 oryzae_rxn07992_oryzae_c0_oryzae_c upper bound [fraction_reaction] ⇌ NADP0 [oryzae_c] + R-3-Hydroxyoctadecanoyl-acylarrierprotein-0 [oryzae_c] + 0.01 oryzae_rxn07992_oryzae_c0_oryzae_c lower bound [fraction_reaction]
   Genes: oryzae_NC_016616_1_2607386_2608138 or oryzae_NC_016616_1_2690080_2690805

47. 3-oxoacyl-[acyl-carrier-protein] reductase (n-C18:1), EC 1.1.1.100
   H+0 [oryzae_c] + NADPH0 [oryzae_c] + 3-oxois-vacc-11-enoyl-[acylarrier protein]0 [oryzae_c] + 0.01 oryzae_rxn07993_oryzae_c0_oryzae_c upper bound [fraction_reaction] ⇌ NADP0 [oryzae_c] + (R)-3-hydroxyis-vacc-11-enoyl-[acylarrier protein]0 [oryzae_c] + 0.01 oryzae_rxn07993_oryzae_c0_oryzae_c lower bound [fraction_reaction]
   Genes: oryzae_NC_016616_1_2607386_2608138 or oryzae_NC_016616_1_2690080_2690805

48. 3-hydroxyacyl-[acyl-carrier-protein] dehydratase (n-C18:1), EC 4.2.1.59, 4.2.1.58, 4.2.1.60, 4.2.1.61
   (R)-3-hydroxyis-vacc-11-enoyl-[acylarrier protein]0 [oryzae_c] + 0.01 oryzae_rxn07980_oryzae_c0_oryzae_c upper bound [fraction_reaction] → H2O0 [oryzae_c] + trans-3is-11-vacceoyl-[acylarrier protein]0 [oryzae_c]
   Genes: oryzae_NC_016616_1_2835412_2834942

49. R08163, EC 3.1.2.14
   H2O0 [oryzae_c] + Octadecanoyl-ACP0 [oryzae_c] + 0.01 oryzae_rxn09456_oryzae_c0_oryzae_c upper bound [fraction_reaction] → H+0 [oryzae_c] + ACP0 [oryzae_c] + ocdca0 [oryzae_c]

50. 3-oxoacyl-[acyl-carrier-protein] synthase (n-C12:1), EC 2.3.1.179, 2.3.1.41
   H+0 [oryzae_c] + Malonyl-acylarrierprotein-0 [oryzae_c] + cis-dec-3-enoyl-[acylarrier protein]0 [oryzae_c] + 0.01 oryzae_rxn07997_oryzae_c0_oryzae_c upper bound [fraction_reaction] → CO20 [oryzae_c] + ACP0 [oryzae_c] + 3-oxois-dodec-5-enoyl-[acylarrier protein]0 [oryzae_c]
   Genes: oryzae_NC_016616_1_2608588_2609817

51. 3-oxoacyl-[acyl-carrier-protein] synthase (n-C14:1), EC 2.3.1.179, 2.3.1.41
   H+0 [oryzae_c] + Malonyl-acylarrierprotein-0 [oryzae_c] + cis-dodec-5-enoyl-[acylarrier protein]0 [oryzae_c] + 0.01 oryzae_rxn07998_oryzae_c0_oryzae_c upper bound [fraction_reaction] → CO20 [oryzae_c] + ACP0 [oryzae_c] + 3-oxois-myristol-7-eoyl-[acylarrier protein]0 [oryzae_c]
   Genes: oryzae_NC_016616_1_2608588_2609817

52. 3-oxoacyl-[acyl-carrier-protein] synthase (n-C16:1), EC 2.3.1.179, 2.3.1.41
   H+0 [oryzae_c] + Malonyl-acylarrierprotein-0 [oryzae_c] + Tetradecenoyl-ACP0 [oryzae_c] + 0.01 oryzae_rxn08000_oryzae_c0_oryzae_c upper bound [fraction_reaction] → CO20 [oryzae_c] + ACP0 [oryzae_c] + 3-oxois-palm-9-eoyl-[acylarrier protein]0 [oryzae_c]
   Genes: oryzae_NC_016616_1_2608588_2609817

53. 3-oxoacyl-[acyl-carrier-protein] synthase (n-C18:0), EC 2.3.1.179, 2.3.1.41
   H+0 [oryzae_c] + Malonyl-acylarrierprotein-0 [oryzae_c] + Palmitoyl-ACP0 [oryzae_c] + 0.01 oryzae_rxn08001_oryzae_c0_oryzae_c upper bound [fraction_reaction] → CO20 [oryzae_c] + ACP0 [oryzae_c] + 3-Oxooctadecanoyl-[acylarrier protein]0 [oryzae_c]
   Genes: oryzae_NC_016616_1_2608588_2609817

54. 3-oxoacyl-[acyl-carrier-protein] synthase (n-C18:1), EC 2.3.1.179, 2.3.1.41
   H+0 [oryzae_c] + Malonyl-acylarrierprotein-0 [oryzae_c] + Hexadecenoyl-ACP0 [oryzae_c] + 0.01 oryzae_rxn08002_oryzae_c0_oryzae_c upper bound [fraction_reaction] → CO20 [oryzae_c] + ACP0 [oryzae_c] + 3-oxois-vacc-11-enoyl-[acylarrier protein]0 [oryzae_c]
   Genes: oryzae_NC_016616_1_2608588_2609817

55. enoyl-[acyl-carrier-protein] reductase (NADH) (n-C12:1), EC 1.3.1.9
   H+0 [oryzae_c] + NADH0 [oryzae_c] + trans-3is-5-dodecenoyl-[acylarrier protein]0 [oryzae_c] + 0.01 oryzae_rxn08386_oryzae_c0_oryzae_c upper bound [fraction_reaction] ⇌ NAD0 [oryzae_c] + cis-dodec-5-enoyl-[acylarrier protein]0 [oryzae_c] + 0.01 oryzae_rxn08386_oryzae_c0_oryzae_c lower bound [fraction_reaction]
   Genes: oryzae_NC_016616_1_2339982_2339209 or oryzae_NC_016616_1_3243059_3243808

56. enoyl-[acyl-carrier-protein] reductase (NADH) (n-C14:1), EC 1.3.1.9
   H+0 [oryzae_c] + NADH0 [oryzae_c] + trans-3is-7-myristoleoyl-[acylarrier protein]0 [oryzae_c] + 0.01 oryzae_rxn08390_oryzae_c0_oryzae_c upper bound [fraction_reaction] ⇌ NAD0 [oryzae_c] + Tetradecenoyl-ACP0 [oryzae_c] + 0.01 oryzae_rxn08390_oryzae_c0_oryzae_c lower bound [fraction_reaction]
   Genes: oryzae_NC_016616_1_2339982_2339209 or oryzae_NC_016616_1_3243059_3243808

57. enoyl-[acyl-carrier-protein] reductase (NADH) (n-C16:1), EC 1.3.1.9
   H+0 [oryzae_c] + NADH0 [oryzae_c] + trans-3is-9-palmitoleoyl-[acylarrier protein]0 [oryzae_c] + 0.01 oryzae_rxn08394_oryzae_c0_oryzae_c upper bound [fraction_reaction] ⇌ NAD0 [oryzae_c] + Hexadecenoyl-ACP0 [oryzae_c] + 0.01 oryzae_rxn08394_oryzae_c0_oryzae_c lower bound [fraction_reaction]
   Genes: oryzae_NC_016616_1_2339982_2339209 or oryzae_NC_016616_1_3243059_3243808

58. enoyl-[acyl-carrier-protein] reductase (NADH) (n-C18:1), EC 1.3.1.9
   H+0 [oryzae_c] + NADH0 [oryzae_c] + trans-3is-11-vacceoyl-[acylarrier protein]0 [oryzae_c] + 0.01 oryzae_rxn08398_oryzae_c0_oryzae_c upper bound [fraction_reaction] ⇌ NAD0 [oryzae_c] + Octadecenoyl-ACP0 [oryzae_c] + 0.01 oryzae_rxn08398_oryzae_c0_oryzae_c lower bound [fraction_reaction]
   Genes: oryzae_NC_016616_1_2339982_2339209 or oryzae_NC_016616_1_3243059_3243808

59. trans hexadecenoyl-[acp] reductase, EC 1.3.1.9
   H+0 [oryzae_c] + NADH0 [oryzae_c] + (2E)-Hexadecenoyl-[acp]0 [oryzae_c] + 0.01 oryzae_rxn08392_oryzae_c0_oryzae_c upper bound [fraction_reaction] → NAD0 [oryzae_c] + Palmitoyl-ACP0 [oryzae_c]
   Genes: oryzae_NC_016616_1_2339982_2339209 or oryzae_NC_016616_1_3243059_3243808

60. MALONYL-ACPDECARBOX-RXN.d, EC 2.3.1.179, 2.3.1.41
   H+0 [oryzae_c] + Malonyl-acylarrierprotein-0 [oryzae_c] + 0.01 oryzae_rxn27984_oryzae_c0_oryzae_c upper bound [fraction_reaction] → CO20 [oryzae_c] + Acetyl-ACP0 [oryzae_c]
   Genes: oryzae_NC_016616_1_2608588_2609817

61. acyl-coenzyme A ligase, EC 6.2.1.3
   ATP0 [oryzae_c] + CoA0 [oryzae_c] + ocdca0 [oryzae_c] + 0.01 oryzae_FACOAL180_oryzae_c upper bound [fraction_reaction] → PPi0 [oryzae_c] + H+0 [oryzae_c] + AMP0 [oryzae_c] + strcoa0 [oryzae_c]
   Genes: oryzae_NC_016616_1_2983166_2981532 or oryzae_NC_016616_1_323658_322048 or oryzae_NC_016616_1_3448356_3446677 or oryzae_NC_016616_1_638917_637235
   MetaNetX MNXR99164

62. octanoyl-CoA ligase, EC 6.2.1.3
   ATP0 [oryzae_c] + CoA0 [oryzae_c] + octanoate0 [oryzae_c] + 0.01 oryzae_FACOAL80_oryzae_c upper bound [fraction_reaction] → PPi0 [oryzae_c] + H+0 [oryzae_c] + AMP0 [oryzae_c] + Octanoyl-CoA0 [oryzae_c]
   Genes: oryzae_NC_016616_1_2983166_2981532 or oryzae_NC_016616_1_323658_322048 or oryzae_NC_016616_1_3448356_3446677 or oryzae_NC_016616_1_638917_637235
   MetaNetX MNXR99205

63. Palmitate:CoA ligase (AMP-forming), EC 6.2.1.3
   ATP0 [oryzae_c] + CoA0 [oryzae_c] + Palmitate0 [oryzae_c] + 0.01 oryzae_FACOAL160_oryzae_c upper bound [fraction_reaction] → PPi0 [oryzae_c] + H+0 [oryzae_c] + AMP0 [oryzae_c] + Palmitoyl-CoA0 [oryzae_c]
   Genes: oryzae_NC_016616_1_2983166_2981532 or oryzae_NC_016616_1_323658_322048 or oryzae_NC_016616_1_3448356_3446677 or oryzae_NC_016616_1_638917_637235
   KEGG R01280; MetaNetX MNXR99153

64. FACOAL170(anteiso), EC 6.2.1.3
   ATP0 [oryzae_c] + CoA0 [oryzae_c] + fa120 [oryzae_c] + 0.01 oryzae_rxn05251_oryzae_c0_oryzae_c upper bound [fraction_reaction] → PPi0 [oryzae_c] + AMP0 [oryzae_c] + fa12coa0 [oryzae_c]
   Genes: oryzae_NC_016616_1_2983166_2981532 or oryzae_NC_016616_1_323658_322048 or oryzae_NC_016616_1_3448356_3446677 or oryzae_NC_016616_1_638917_637235

65. FACOAL170(ISO), EC 6.2.1.3
   ATP0 [oryzae_c] + CoA0 [oryzae_c] + fa110 [oryzae_c] + 0.01 oryzae_rxn05252_oryzae_c0_oryzae_c upper bound [fraction_reaction] → PPi0 [oryzae_c] + AMP0 [oryzae_c] + fa11coa0 [oryzae_c]
   Genes: oryzae_NC_016616_1_2983166_2981532 or oryzae_NC_016616_1_323658_322048 or oryzae_NC_016616_1_3448356_3446677 or oryzae_NC_016616_1_638917_637235

66. (3R)-3-Hydroxybutanoyl-[acyl-carrier-protein] hydro-lyase, EC 4.2.1.59, 4.2.1.58, 4.2.1.60, 4.2.1.61
   (R)-3-Hydroxybutanoyl-[acylarrier protein]0 [oryzae_c] + 0.01 oryzae__3HAD40_1_oryzae_c upper bound [fraction_reaction] → H2O0 [oryzae_c] + But-2-enoyl-[acylarrier protein]0 [oryzae_c]
   Genes: oryzae_NC_016616_1_2835412_2834942
   KEGG R04428; MetaNetX MNXR94886

67. (3R)-3-Hydroxybutanoyl-[acyl-carrier-protein] hydro-lyase, EC 2.3.1.86
   (R)-3-Hydroxyoctanoyl-[acylarrier protein]0 [oryzae_c] + 0.01 oryzae__3HAD80_oryzae_c upper bound [fraction_reaction] → H2O0 [oryzae_c] + (2E)-Octenoyl-[acp]0 [oryzae_c]
   Genes: oryzae_NC_016616_1_1687961_1689478 or oryzae_NC_016616_1_2188795_2187230 or oryzae_NC_016616_1_2835412_2834942 or oryzae_NC_016616_1_2983166_2981532 or oryzae_NC_016616_1_323658_322048 or oryzae_NC_016616_1_3448356_3446692 or oryzae_NC_016616_1_638917_637235
   KEGG R04537; MetaNetX MNXR94888

68. fatty-acid-CoA ligase (decanoate transport via vectoral Co-A coupling), EC 6.2.1.3
   ATP0 [oryzae_c] + CoA0 [oryzae_c] + H+0 [oryzae_e] + Decanoate0 [oryzae_e] + 0.01 oryzae_rxn08448_c0 upper bound [fraction_reaction] → PPi0 [oryzae_c] + 2 H+0 [oryzae_c] + AMP0 [oryzae_c] + Decanoyl-CoA0 [oryzae_c]
   Genes: oryzae_NC_016616_1_2983166_2981532 or oryzae_NC_016616_1_323658_322048 or oryzae_NC_016616_1_3448356_3446677 or oryzae_NC_016616_1_638917_637235

69. fatty-acid-CoA ligase (dodecanoate transport via vectoral Co-A coupling), EC 6.2.1.3
   ATP0 [oryzae_c] + CoA0 [oryzae_c] + H+0 [oryzae_e] + ddca0 [oryzae_e] + 0.01 oryzae_rxn08449_c0 upper bound [fraction_reaction] → PPi0 [oryzae_c] + 2 H+0 [oryzae_c] + AMP0 [oryzae_c] + Lauroyl-CoA0 [oryzae_c]
   Genes: oryzae_NC_016616_1_2983166_2981532 or oryzae_NC_016616_1_323658_322048 or oryzae_NC_016616_1_3448356_3446677 or oryzae_NC_016616_1_638917_637235

70. fatty-acid-CoA ligase (tetradecanoate transport via vectoral Co-A coupling), EC 6.2.1.3
   ATP0 [oryzae_c] + CoA0 [oryzae_c] + H+0 [oryzae_e] + Myristic acid0 [oryzae_e] + 0.01 oryzae_rxn08450_c0 upper bound [fraction_reaction] → PPi0 [oryzae_c] + 2 H+0 [oryzae_c] + AMP0 [oryzae_c] + Myristoyl-CoA0 [oryzae_c]
   Genes: oryzae_NC_016616_1_2983166_2981532 or oryzae_NC_016616_1_323658_322048 or oryzae_NC_016616_1_3448356_3446677 or oryzae_NC_016616_1_638917_637235

71. fatty-acid-CoA ligase (tetradecenoate transport via vectoral Co-A coupling), EC 6.2.1.3
   ATP0 [oryzae_c] + CoA0 [oryzae_c] + H+0 [oryzae_e] + tetradecenoate0 [oryzae_e] + 0.01 oryzae_rxn08451_c0 upper bound [fraction_reaction] → PPi0 [oryzae_c] + H+0 [oryzae_c] + AMP0 [oryzae_c] + Tetradecenoyl-CoA0 [oryzae_c]
   Genes: oryzae_NC_016616_1_2983166_2981532 or oryzae_NC_016616_1_323658_322048 or oryzae_NC_016616_1_3448356_3446677 or oryzae_NC_016616_1_638917_637235

72. fatty-acid-CoA ligase (hexadecanoate transport via vectoral Co-A coupling), EC 6.2.1.3
   ATP0 [oryzae_c] + CoA0 [oryzae_c] + H+0 [oryzae_e] + Palmitate0 [oryzae_e] + 0.01 oryzae_rxn08452_c0 upper bound [fraction_reaction] → PPi0 [oryzae_c] + 2 H+0 [oryzae_c] + AMP0 [oryzae_c] + Palmitoyl-CoA0 [oryzae_c]
   Genes: oryzae_NC_016616_1_2983166_2981532 or oryzae_NC_016616_1_323658_322048 or oryzae_NC_016616_1_3448356_3446677 or oryzae_NC_016616_1_638917_637235

73. fatty-acid-CoA ligase (hexadecenoate transport via vectoral Co-A coupling), EC 6.2.1.3
   ATP0 [oryzae_c] + CoA0 [oryzae_c] + H+0 [oryzae_e] + hexadecenoate0 [oryzae_e] + 0.01 oryzae_rxn08453_c0 upper bound [fraction_reaction] → PPi0 [oryzae_c] + H+0 [oryzae_c] + AMP0 [oryzae_c] + Hexadecenoyl-CoA0 [oryzae_c]
   Genes: oryzae_NC_016616_1_2983166_2981532 or oryzae_NC_016616_1_323658_322048 or oryzae_NC_016616_1_3448356_3446677 or oryzae_NC_016616_1_638917_637235

74. fatty-acid-CoA ligase (octadecanoate transport via vectoral Co-A coupling), EC 6.2.1.3
   ATP0 [oryzae_c] + CoA0 [oryzae_c] + H+0 [oryzae_e] + ocdca0 [oryzae_e] + 0.01 oryzae_rxn08454_c0 upper bound [fraction_reaction] → PPi0 [oryzae_c] + 2 H+0 [oryzae_c] + AMP0 [oryzae_c] + strcoa0 [oryzae_c]
   Genes: oryzae_NC_016616_1_2983166_2981532 or oryzae_NC_016616_1_323658_322048 or oryzae_NC_016616_1_3448356_3446677 or oryzae_NC_016616_1_638917_637235

75. fatty-acid-CoA ligase (octadecenoate transport via vectoral Co-A coupling), EC 6.2.1.3
   ATP0 [oryzae_c] + CoA0 [oryzae_c] + H+0 [oryzae_e] + octadecenoate0 [oryzae_e] + 0.01 oryzae_rxn08455_c0 upper bound [fraction_reaction] → PPi0 [oryzae_c] + H+0 [oryzae_c] + AMP0 [oryzae_c] + Octadecenoyl-CoA0 [oryzae_c]
   Genes: oryzae_NC_016616_1_2983166_2981532 or oryzae_NC_016616_1_323658_322048 or oryzae_NC_016616_1_3448356_3446677 or oryzae_NC_016616_1_638917_637235

76. fatty-acid-CoA ligase (hexanoate transport via vectoral Co-A coupling), EC 6.2.1.3
   ATP0 [oryzae_c] + CoA0 [oryzae_c] + H+0 [oryzae_e] + Hexanoate0 [oryzae_e] + 0.01 oryzae_rxn08456_c0 upper bound [fraction_reaction] → PPi0 [oryzae_c] + 2 H+0 [oryzae_c] + AMP0 [oryzae_c] + Hexanoyl-CoA0 [oryzae_c]
   Genes: oryzae_NC_016616_1_2983166_2981532 or oryzae_NC_016616_1_323658_322048 or oryzae_NC_016616_1_3448356_3446677 or oryzae_NC_016616_1_638917_637235

77. fatty-acid-CoA ligase (octanoate transport via vectoral Co-A coupling), EC 6.2.1.3
   ATP0 [oryzae_c] + CoA0 [oryzae_c] + H+0 [oryzae_e] + octanoate0 [oryzae_e] + 0.01 oryzae_rxn08457_c0 upper bound [fraction_reaction] → PPi0 [oryzae_c] + 2 H+0 [oryzae_c] + AMP0 [oryzae_c] + Octanoyl-CoA0 [oryzae_c]
   Genes: oryzae_NC_016616_1_2983166_2981532 or oryzae_NC_016616_1_323658_322048 or oryzae_NC_016616_1_3448356_3446677 or oryzae_NC_016616_1_638917_637235

Subsystem: stearate biosynthesis II (bacteria and plants)